One subsystem of Path2Models BMID000000140748, a genome-scale metabolic model of Burkholderia pseudomallei MSHR346: 6 reactions and 3 genes.
The model assigns no subsystems; reactions are grouped by the KEGG pathway of their KEGG reaction, so a group may be only a fragment of its pathway. Arrows are two-way because the pipeline did not curate directions.

reaction | equation | compartment | EC | gene rule | PMID
Donor:hydrogen-peroxide oxidoreductase | 4-hydroxycinnamyl alcohol <-> p-hydroxyphenyl lignin | intracellular | 1.11.1.21, 1.11.1.7 | GBP346_A3498 | -
Donor:hydrogen-peroxide oxidoreductase | coniferol <-> guaiacyl lignin | intracellular | 1.11.1.21, 1.11.1.7 | GBP346_A3498 | -
Donor:hydrogen-peroxide oxidoreductase | sinapyl alcohol <-> syringal lignin | intracellular | 1.11.1.21, 1.11.1.7 | GBP346_A3498 | -
R04999 | H2O + coumarin <-> H(+) + cis-2-coumarate | intracellular | - | - | -
Coniferyl aldehyde:NADP oxidoreductase | H2O + NADP(+) + coniferyl aldehyde <-> 2 H(+) + ferulate + NADPH | intracellular | 1.2.1.68 | MetaCyc_GHVQ_127_MONOMER | -
Ferulate:CoA ligase (AMP-forming) | diphosphate(3-) + AMP + feruloyl-CoA <-> CoA + ATP + ferulate | intracellular | 6.2.1.12, 6.2.1.34 | MetaCyc_GHVQ_4120_MONOMER | -

Subsystem: Phenylpropanoid biosynthesis